Glutathione metabolism in Lactobacillus delbrueckii subsp. bulgaricus
Subsystem of Lactobacillus delbrueckii subsp. bulgaricus strain DSM 20080 (Tjmoutinho/Lactobacillus), a genome-scale metabolic model of Lactobacillus delbrueckii subsp. bulgaricus. It holds 3 reactions and 3 genes.
The model file names no subsystems; reactions are grouped by the subsystem or pathway that their identifiers have in BiGG, VMH, KEGG or MetaCyc, so a group may be only a fragment of its pathway.

reaction | equation | compartment | EC | gene rule | PMID
rxn00650_c: L-cysteinylglycine dipeptidase | H2O + Cys-Gly ⇌ Glycine + L-Cysteine | cytosol | 3.4.11.1, 3.4.11.2, 3.4.11.23 | 1585_._24_._peg_._523 or 1585_._24_._peg_._1362 | -
rxn00350_c: glutathione gamma-glutamylaminopeptidase | L-Glutamate + Cys-Gly → H2O + GSH | cytosol | 2.3.2.2, 3.4.19.13 | - | -
rxn06060_c: Thiosulfate:thiol sulfurtransferase | 2 GSH + H2S2O3 ⇌ H+ + Sulfite + Oxidized glutathione + H2S | cytosol | 2.8.1.3 | 1585_._24_._peg_._717 | -

Genes: 1585_._24_._peg_._523, 1585_._24_._peg_._1362, 1585_._24_._peg_._717